# RNA degradation - Microbacterium sp. 1.5R
KEGG pathway micr03018
Organism: Microbacterium sp. 1.5R (Prokaryotes > Bacteria > Actinomycetota > Microbacterium)
Derived from the reference map by orthology, which does not show that the pathway is active here.
Class: Genetic Information Processing > Folding, sorting and degradation

[Genes]
BMW26_10145: ribonuclease E/G [K08300; EC 3.1.26.12]
BMW26_05230: phosphopyruvate hydratase [K01689; EC 4.2.1.11]
BMW26_07100: polyribonucleotide nucleotidyltransferase [K00962; EC 2.7.7.8]
BMW26_08015: ATP-dependent RNA helicase [K05592; EC 5.6.2.7]
BMW26_02295: ATP-dependent DNA helicase RecQ [K03654; EC 5.6.2.4]
BMW26_04790: recombinase RecQ [K03654; EC 5.6.2.4]
BMW26_06690: transcription termination factor Rho [K03628]
BMW26_07165: RNase J family beta-CASP ribonuclease [K12574; EC 3.1.-.-]
BMW26_16280: molecular chaperone DnaK [K04043]
BMW26_12235: chaperonin GroL [K04077; EC 5.6.1.7]
BMW26_12405: RNA degradosome polyphosphate kinase [K00937; EC 2.7.4.1]
BMW26_17270: CCA tRNA nucleotidyltransferase [K00974; EC 2.7.7.72, 3.1.3.-, 3.1.4.-]
